AGORA2 Acinetobacter baumannii AB 2007 09 110 01 7: Heme synthesis
Organism: Acinetobacter baumannii AB 2007 09 110 01 7
9 reactions and 8 genes.

1. Ferrochelatase, Cytosol (FCLTc)
   Fe2+ + Protoporphyrin -> 2 H+ + Protoheme  (cytosol)
   Genes: B748_RS0101915
   MetaNetX MNXR70157

2. Heme O synthase (HEMEOS), EC 2.5.1.-
   Farnesyl diphosphate + H2O + Protoheme -> Heme O + Diphosphate  (cytosol)
   Genes: B748_RS0119165
   MetaNetX MNXR83103

3. glutamate-1-semialdehyde aminotransferase (G1SAT), EC 5.4.3.8
   L-Glutamate 1-semialdehyde <-> 5-Amino-4-oxopentanoate  (cytosol)
   Genes: B748_RS0119440
   MetaNetX MNXR2422

4. Porphobilinogen Synthase (PPBNGS), EC 4.2.1.24
   2 5-Amino-4-oxopentanoate -> 2 H2O + H+ + Porphobilinogen  (cytosol)
   Genes: B748_RS0107430
   Rhea 24067; KEGG R00036; MetaNetX MNXR103095

5. Hydroxymethylbilane Synthase (HMBS), EC 2.5.1.61, 4.3.1.8
   H2O + 4 Porphobilinogen -> Hydroxymethylbilane + 4 Ammonium  (cytosol)
   Genes: B748_RS0112420
   Rhea 13188; KEGG R00084; MetaNetX MNXR100658

6. Uroporphyrinogen-Iii Synthase (UPP3S), EC 4.2.1.75
   Hydroxymethylbilane -> H2O + Uroporphyrinogen III  (cytosol)
   Genes: B748_RS0112425
   KEGG R03165; MetaNetX MNXR105139

7. Uroporphyrinogen Decarboxylase (Uroporphyrinogen Iii) (UPPDC1), EC 4.1.1.37
   4 H+ + Uroporphyrinogen III -> 4 CO2 + Coproporphyrinogen III  (cytosol)
   Genes: B748_RS0116805
   KEGG R03197; MetaNetX MNXR105140

8. Coproporphyrinogen Oxidase (O2 Required) (CPPPGO), EC 1.3.3.3
   Coproporphyrinogen III + 2 H+ + O2 -> 2 CO2 + 2 H2O + Protoporphyrinogen IX  (cytosol)
   Genes: B748_RS0100770
   Rhea 18260; KEGG R03220; MetaNetX MNXR96880

9. uroporphyrinogen decarboxylase (uroporphyrinogen I) (UPPDC2b), EC 4.1.1.37
   UroporphyrinogenI + 4 H+ -> 4 CO2 + Coproporphyrinogen I  (cytosol)
   Genes: B748_RS0116805
   MetaNetX MNXR5289